One subsystem of Path2Models BMID000000141313, a genome-scale metabolic model of Xanthomonas oryzae pv. oryzae (strain MAFF 311018): 8 reactions and 4 genes.
The model assigns no subsystems; reactions are grouped by the KEGG pathway of their KEGG reaction, so a group may be only a fragment of its pathway. Arrows are two-way because the pipeline did not curate directions.

- H(+) + NADH(2-) + biphenyl + dioxygen <-> (1S,2R)-3-phenylcyclohexa-3,5-diene-1,2-diol + NAD(+) in the intracellular. biphenyl,NADH2:oxygen oxidoreductase (2,3-hydroxylating) (EC 1.14.12.18), encoded by XOO_1283. KEGG R05263.
- H(+) + biphenyl + dioxygen + NADPH <-> (1S,2R)-3-phenylcyclohexa-3,5-diene-1,2-diol + NADP(+) in the intracellular. biphenyl,NADH:oxygen oxidoreductase (2,3-hydroxylating) (EC 1.14.12.18), encoded by XOO_1283. KEGG R05264.
- H(+) + dioxygen + NADPH + 4-chlorobiphenyl <-> NADP(+) + (1S,2R)-3-(4-chlorophenyl)cyclohexa-3,5-diene-1,2-diol in the intracellular. R05262 (EC 1.14.12.18), encoded by XOO_1283. KEGG R05262.
- H(+) + NADH(2-) + dioxygen + 4-chlorobiphenyl <-> (1S,2R)-3-(4-chlorophenyl)cyclohexa-3,5-diene-1,2-diol + NAD(+) in the intracellular. biphenyl,NADH:oxygen oxidoreductase (2,3-hydroxylating) (EC 1.14.12.18), encoded by XOO_1283. KEGG R05261.
- H(+) + NADH(2-) + acetyl-CoA(4-) <-> CoA + acetaldehyde + NAD(+) in the intracellular. acetaldehyde:NAD+ oxidoreductase (CoA-acetylating) (EC 1.2.1.10), encoded by MetaCyc_GIX9_2133_MONOMER or MetaCyc_GIX9_3578_MONOMER. KEGG R00228.
- pyruvate + acetaldehyde <-> 4-hydroxy-2-oxopentanoate in the intracellular. 4-hydroxy-2-oxopentanoate pyruvate-lyase (acetaldehyde-forming) (EC 4.1.3.39), encoded by MetaCyc_GIX9_1274_MONOMER. KEGG R00750.
- H2O + 2-Hydroxy-2,4-pentadienoate <-> 4-hydroxy-2-oxopentanoate in the intracellular. R02601 (EC 4.2.1.-, 4.2.1.80), no gene assigned. KEGG R02601.
- H(+) + (3E)-2-oxohex-3-enedioate <-> CO(2) + 2-Hydroxy-2,4-pentadienoate in the intracellular. 4-Oxalocrotonate carboxy-lyase (EC 4.1.1.77), no gene assigned. KEGG R02602.

Subsystem: Dioxin degradation